# Ubiquinone and other terpenoid-quinone biosynthesis - Listeria monocytogenes 08-5923 (serotype 1/2a)
KEGG pathway lmy00130
Organism: Listeria monocytogenes 08-5923 (serotype 1/2a) (Prokaryotes > Bacteria > Bacilli > Listeria)
Derived from the reference map by orthology, which does not show that the pathway is active here.
Class: Metabolism > Metabolism of cofactors and vitamins

Ubiquinone (UQ), also called coenzyme Q, and plastoquinone (PQ) are electron carriers in oxidative phosphorylation and photosynthesis, respectively. The quinoid nucleus of ubiquinone is derived from the shikimate pathway; 4-hydroxybenzoate is directly formed from chorismate in bacteria, while it can be formed from either chorismate or tyrosine in yeast. The following biosynthesis of terpenoid moiety involves reactions of prenylation, decarboxylation, and three hydroxylations alternating with three methylations. The order of these reactions are somewhat different between bacteria and yeast. Phylloquinone (vitamin K1), menaquinone (vitamin K2), and tocopherol (vitamin E) are fat-soluble vitamins. Phylloquinone is a compound present in all photosynthetic plants serving as a cofactor for photosystem I-mediated electron transport. Menaquinone is an obligatory component of the electron-transfer pathway in bacteria.

Menaquinone biosynthesis, chorismate (+ polyprenyl-PP) => menaquinol (module M00116, complete in this genome)
1. Chorismate <=> Isochorismate (R01717, EC 5.4.4.2). Catalysed by menaquinone-specific isochorismate synthase: menF (LM5923_1775).
2. Isochorismate => 2-Succinyl-5-enolpyruvyl-6-hydroxy-3-cyclohexene-1-carboxylate. Isochorismate + 2-Oxoglutarate <=> 2-Succinyl-5-enolpyruvyl-6-hydroxy-3-cyclohexene-1-carboxylate + CO2 (R08165, EC 2.2.1.9). Catalysed by 2-succinyl-5-enolpyruvyl-6-hydroxy-3-cyclohexene-1-carboxylate synthase: menD (LM5923_1774).
3. 2-Succinyl-5-enolpyruvyl-6-hydroxy-3-cyclohexene-1-carboxylate => (1R,6R)-6-Hydroxy-2-succinylcyclohexa-2,4-diene-1-carboxylate. 2-Succinyl-5-enolpyruvyl-6-hydroxy-3-cyclohexene-1-carboxylate <=> (1R,6R)-6-Hydroxy-2-succinylcyclohexa-2,4-diene-1-carboxylate + Pyruvate (R08166, EC 4.2.99.20). Catalysed by 2-succinyl-6-hydroxy-2,4-cyclohexadiene-1-carboxylate synthase: LM5923_1773.
4. (1R,6R)-6-Hydroxy-2-succinylcyclohexa-2,4-diene-1-carboxylate => 2-Succinylbenzoate. 2-Succinylbenzoate + H2O <=> (1R,6R)-6-Hydroxy-2-succinylcyclohexa-2,4-diene-1-carboxylate (R04031, EC 4.2.1.113). Catalysed by o-succinylbenzoate synthase: LM5923_2664.
5. 2-Succinylbenzoate => 2-Succinylbenzoyl-CoA. ATP + 2-Succinylbenzoate + CoA <=> AMP + Diphosphate + 2-Succinylbenzoyl-CoA (R04030, EC 6.2.1.26). Catalysed by o-succinylbenzoate---CoA ligase: menE (LM5923_1771).
6. 2-Succinylbenzoyl-CoA <=> 1,4-Dihydroxy-2-naphthoyl-CoA. 2-Succinylbenzoyl-CoA <=> 1,4-Dihydroxy-2-naphthoyl-CoA + H2O (R07263, EC 4.1.3.36). Catalysed by naphthoate synthase: menB (LM5923_1772).
7. 1,4-Dihydroxy-2-naphthoyl-CoA => 1,4-Dihydroxy-2-naphthoate. 1,4-Dihydroxy-2-naphthoyl-CoA + H2O <=> 1,4-Dihydroxy-2-naphthoate + CoA (R07262, EC 3.1.2.28). Catalysed by 1,4-dihydroxy-2-naphthoyl-CoA hydrolase: LM5923_2534.
8. 1,4-Dihydroxy-2-naphthoate + all-trans-Polyprenyl diphosphate => Demethylmenaquinol. all-trans-Polyprenyl diphosphate + 1,4-Dihydroxy-2-naphthoate <=> Demethylmenaquinol + Diphosphate + CO2 (R10757, EC 2.5.1.74). Catalysed by 1,4-dihydroxy-2-naphthoate polyprenyltransferase: LM5923_1776.
9. Demethylmenaquinol => Menaquinol. Demethylmenaquinol + S-Adenosyl-L-methionine <=> Menaquinol + S-Adenosyl-L-homocysteine (R09736, EC 2.1.1.163). Catalysed by demethylmenaquinone methyltransferase / 2-methoxy-6-polyprenyl-1,4-benzoquinol methylase: ubiE (LM5923_2083).

Further reactions
  2-Methoxy-6-all-trans-polyprenyl-1,4-benzoquinol => 5-Methoxy-2-methyl-3-(all-trans-polyprenyl)benzene-1,4-diol. S-Adenosyl-L-methionine + 2-Methoxy-6-all-trans-polyprenyl-1,4-benzoquinol <=> S-Adenosyl-L-homocysteine + 5-Methoxy-2-methyl-3-(all-trans-polyprenyl)benzene-1,4-diol (R09737, EC 2.1.1.201). Catalysed by demethylmenaquinone methyltransferase / 2-methoxy-6-polyprenyl-1,4-benzoquinol methylase: ubiE.
  Phylloquinone => Phylloquinol. Phylloquinone + NADH + H+ <=> Phylloquinol + NAD+ (R03816, EC 1.6.5.2). Catalysed by NAD(P)H dehydrogenase (quinone): LM5923_1942; NAD(P)H dehydrogenase (quinone): LM5923_0469.
  Menaquinone => Menaquinol. Menaquinone + H+ + NADH <=> Menaquinol + NAD+ (R02964, EC 1.6.5.2). Catalysed by NAD(P)H dehydrogenase (quinone): LM5923_1942; NAD(P)H dehydrogenase (quinone): LM5923_0469.
  2-Polyprenyl-6-methoxy-1,4-benzoquinone + S-Adenosyl-L-methionine <=> 2-Polyprenyl-3-methyl-6-methoxy-1,4-benzoquinone + S-Adenosyl-L-homocysteine (R08774). Catalysed by demethylmenaquinone methyltransferase / 2-methoxy-6-polyprenyl-1,4-benzoquinol methylase: ubiE.

Compounds on the reference map, across all species
L-Tyrosine; 4-Hydroxybenzoate; p-Coumaroyl-CoA; Chorismate; Geranyl diphosphate; Geranylgeranyl diphosphate; Ubiquinol; trans-Cinnamate; Homogentisate; 4-Coumarate; Menaquinone; Isochorismate; 3-(4-Hydroxyphenyl)pyruvate; Phylloquinone; alpha-Tocopherol; gamma-Tocopherol; 2-Succinylbenzoate; 4-Hydroxybenzoyl-CoA; 2-Succinylbenzoyl-CoA; Phylloquinol; 1,4-Dihydroxy-2-naphthoate; (R)-3-(4-Hydroxyphenyl)lactate; 4-(beta-D-Glucosyloxy)benzoate; all-trans-Nonaprenyl diphosphate; Phytyl diphosphate; 2-Polyprenylphenol; (1R,6R)-6-Hydroxy-2-succinylcyclohexa-2,4-diene-1-carboxylate; Menaquinol; all-trans-Polyprenyl diphosphate; 4-Hydroxy-3-polyprenylbenzoate; Vitamin K1 epoxide; Spirodilactone; Geranylhydroquinone; 2-Phytyl-1,4-naphthoquinone; delta-Tocopherol; beta-Tocopherol; alpha-Tocotrienol; beta-Tocotrienol; gamma-Tocotrienol; delta-Tocotrienol; 1,4-Dihydroxy-2-naphthoyl-CoA; 2-Methyl-6-phytylquinol; 2,3-Dimethyl-5-phytylquinol; 2-Succinyl-5-enolpyruvyl-6-hydroxy-3-cyclohexene-1-carboxylate; Plastoquinol-9; Futalosine; Dehypoxanthine futalosine; Cyclic dehypoxanthine futalosine; 1,4-Dihydroxy-6-naphthoate; Shikonin; 2-Polyprenyl-6-hydroxyphenol; 2-Polyprenyl-6-methoxyphenol; 3,4-Dihydroxy-5-polyprenylbenzoate; 3-Methoxy-4-hydroxy-5-polyprenylbenzoate; 2-Methyl-6-solanyl-1,4-benzoquinol; Geranyl-hydroxybenzoate; 3''-Hydroxy-geranylhydroquinone; Deoxyshikonin; Dihydroechinofuran; Dihydroshikonofuran; Demethylmenaquinol; 2-Methoxy-6-all-trans-polyprenyl-1,4-benzoquinol; 5-Methoxy-2-methyl-3-(all-trans-polyprenyl)benzene-1,4-diol; 2,3-Epoxymenaquinone; 6-Geranylgeranyl-2-methylbenzene-1,4-diol; 6-Geranylgeranyl-2,3-dimethylbenzene-1,4-diol; 3-[(1-Carboxyvinyl)oxy]benzoate; 6-Amino-6-deoxyfutalosine; Demethylphylloquinol; 3-Demethylubiquinol; 2-Carboxy-1,4-naphthoquinone

Modules complete in this genome
  Menaquinone biosynthesis, chorismate (+ polyprenyl-PP) => menaquinol (M00116)

Related pathways
  Oxidative phosphorylation; Phenylalanine, tyrosine and tryptophan biosynthesis; Terpenoid backbone biosynthesis
